One subsystem of P2_F9 (Mvgnu/glyclact), a genome-scale metabolic model of an organism or community that the file does not name: 4 reactions and 3 genes.
The model file names no subsystems; reactions are grouped by the subsystem or pathway that their identifiers have in BiGG, VMH, KEGG or MetaCyc, so a group may be only a fragment of its pathway.

- Dehydroglycine + H2O + H+ → Glyoxylate + Ammonium in the cytosol. Dehydroglycine Hydratase, spontaneous (no gene).
- Glyoxylate + H+ + Nicotinamide adenine dinucleotide - reduced → Glycolate + Nicotinamide adenine dinucleotide in the cytosol. Glycolate dehydrogenase (NAD) (EC 1.1.1.26, 1.1.1.29, 1.1.1.79), encoded by MMFFGEPD_02227 or MMFFGEPD_04933. Rhea 18229, 18230; KEGG R00717; MetaNetX MNXR100331.
- Glyoxylate + H+ + Nicotinamide adenine dinucleotide phosphate - reduced → Glycolate + Nicotinamide adenine dinucleotide phosphate in the cytosol. Glycolate dehydrogenase (NADP) (EC 1.1.1.79), encoded by MMFFGEPD_02227. Rhea 10992, 10993; KEGG R00465; MetaNetX MNXR100332.
- ATP + (R)-Glycerate → 3-Phospho-D-glycerate + ADP + H+ in the cytosol. Glycerate kinase (EC 2.7.1.31), encoded by MMFFGEPD_05187. Rhea 23516, 23517; KEGG R01514; MetaNetX MNXR100328.

Genes: MMFFGEPD_05187, MMFFGEPD_02227, MMFFGEPD_04933

Subsystem: Glyoxylate Metabolism